glycogen biosynthesis I (from ADP-D-Glucose) in an organism or community that the file does not name
Subsystem of ecoli_k12_genome (kshitijtandon/fisabio-gapseq-workshop), a genome-scale metabolic model of an organism or community that the file does not name. It holds 10 reactions and 5 genes.

1. ATP:alpha-D-glucose-1-phosphate adenylyltransferase, EC 2.7.7.27
   ATP + Glucose-1-phosphate <=> PPi + ADPglucose  (cytosol)
   Genes: NP_417888.1

2. glycogen synthase (ADPGlc), EC 2.4.1.21
   ADPglucose + glycogen(n-1) => ADP + Glycogen  (cytosol)
   Genes: NP_417887.1

3. 1,4-alpha-glucan branching enzyme, EC 2.4.1.18
   Amylose <=> Glycogen  (cytosol)
   Genes: NP_417890.1

4. alpha-D-Glucose 1-phosphate 1,6-phosphomutase, EC 5.4.2.2, 2.7.5.1
   Glucose-1-phosphate <=> D-glucose-6-phosphate  (cytosol)
   Genes: NP_416552.1

5. D-Ribose 1,5-phosphomutase, EC 5.4.2.7, 2.7.5.6
   Ribose 1-phosphate <=> ribose-5-phosphate  (cytosol)
   Genes: NP_416552.1 or NP_418800.1

6. alpha-D-Hexose 1-phosphate 1,6-phosphomutase, EC 5.4.2.2, 2.7.5.1
   alpha-D-Hexose 1-phosphate <=> alpha-D-Hexose 6-phosphate  (cytosol)
   Genes: NP_416552.1

7. 1,4-alpha-glucan branching enzyme (glycogen -> bglycogen), EC 2.4.1.18
   branching glycogen => Glycogen  (cytosol)
   Genes: NP_417890.1

8. alpha-D-glucose 1,6-phosphomutase, EC 5.4.2.2, 2.7.5.1
   Glucose-1-phosphate <=> beta-D-Glucose 6-phosphate  (cytosol)
   Genes: NP_416552.1

9. D-Ribose 1,5-phosphomutase, EC 5.4.2.7, 2.7.5.6
   Ribose 1-phosphate <=> alpha-D-Ribose 5-phosphate  (cytosol)
   Genes: NP_416552.1 or NP_418800.1

10. rxn90051_c0, EC 2.4.1.21
   H2O + 4 ATP + 4 Glucose-1-phosphate => 4 PPi + 4 ADP + glycogen(n-1)  (cytosol)
   Genes: NP_417887.1

Genes: NP_417888.1, NP_416552.1, NP_418800.1, NP_417890.1, NP_417887.1